Pathway: Two-component system - Brucella abortus bv. 9 C68
KEGG pathway babu02020
Organism: Brucella abortus bv. 9 C68 (Prokaryotes > Bacteria > Alphaproteobacteria > Brucella)
Derived from the reference map by orthology, which does not show that the pathway is active here.
Class: Environmental Information Processing > Signal transduction

Interactions and regulation (reference wiring, genes placed by orthology):
  Orthophosphate is linked to DK53_338 [phoR] (relation type not given).
  DK53_338 [phoR] activates phoB by phosphorylation.
  phoB induces expression of phoA.
  DK53_377 [narL] induces expression of DK53_2854 [narG], narH, narJ and narI.
  Potassium cation is linked to DK53_1480 [envZ] (relation type not given).
  DK53_1480 [envZ] activates DK53_1479 [ompR] by phosphorylation.
  glnD activates glnB.
  glnB activates DK53_1109 [glnL].
  DK53_1109 [glnL] activates ntrC by phosphorylation.
  ntrC induces expression of glnA/DK53_2460 [glnA]/DK53_2491 [glnA].
  Nitrogen is linked to DK53_1109 [glnL] and DK53_1107 [ntrY] (relation type not given).
  DK53_1107 [ntrY] activates DK53_1106 [ntrX] by phosphorylation.
  DK53_2011 [chvG] activates DK53_2010 [chvI] by phosphorylation.
  DK53_593 [divJ] activates pleD and divK by phosphorylation.
  divK activates DK53_631 [pleC].
  divK indirectly inhibits DK53_1026 [cckA].
  DK53_1026 [cckA] activates DK53_1548 [chpT] by phosphorylation.
  DK53_1548 [chpT] inhibits DK53_3087 [cpdR] by phosphorylation.
  DK53_1548 [chpT] activates ctrA by phosphorylation.
  DK53_631 [pleC] activates pleD by phosphorylation.
  pleD is linked to 3',5'-Cyclic diGMP (relation type not given).
  regB activates regA by phosphorylation.
  regA induces expression of cycA/DK53_56 [CYC], petA, DK53_1499 [CYTB], DK53_1498 [CYC1], ccoN, ccoO, DK53_396 [ccoQ], ccoP, DK53_2696 [cydA], cydB and DK53_2694 [cydX].

Genes:
  DK53_338: his Kinase A domain protein [K07636; EC 2.7.13.3]
  phoB (DK53_2059): phosphate regulon transcriptional regulatory protein PhoB [K07657]
  phoA (DK53_1184): alkaline phosphatase [K01077; EC 3.1.3.1]
  DK53_2054: PBP superfamily domain protein [K02040]
  DK53_1480: HAMP domain protein [K07638; EC 2.7.13.3]
  DK53_1479: hypothetical protein [K07659]
  DK53_626: peptidase Do family protein [K04771; EC 3.4.21.107]
  DK53_1363: peptidase Do family protein [K04771; EC 3.4.21.107]
  fliC (DK53_2093): flagellin [K02406]
  motA (DK53_3008): flagellar motor stator protein MotA [K02556]
  DK53_787: cytochrome oxidase assembly family protein [K02259; EC 1.17.99.9]
  dnaA (DK53_19): chromosomal replication initiator protein DnaA [K02313]
  DK53_2628: hypothetical protein [K14205; EC 2.3.2.3]
  DK53_2011: HAMP domain protein [K14980; EC 2.7.13.3]
  DK53_2010: response regulator [K14981]
  DK53_2356: hpcH/HpaI aldolase/citrate lyase family protein [K01644; EC 4.1.3.34]
  DK53_2973: hpcH/HpaI aldolase/citrate lyase family protein [K01644; EC 4.1.3.34]
  DK53_377: bacterial regulatory s, luxR family protein [K07684]
  DK53_2854: nitrate reductase, alpha subunit [K00370; EC 1.7.5.1, 1.7.99.-]
  narH (DK53_2855): nitrate reductase, beta subunit [K00371; EC 1.7.5.1, 1.7.99.-]
  narI (DK53_2857): respiratory nitrate reductase, gamma subunit [K00374; EC 1.7.5.1, 1.7.99.-]
  narJ (DK53_2856): nitrate reductase molybdenum cofactor assembly chaperone [K00373]
  glnD (DK53_156): protein-P-II uridylyltransferase [K00990; EC 2.7.7.59]
  glnB (DK53_993): nitrogen regulatory protein P-II [K04751]
  DK53_1109: his Kinase A domain protein [K07708; EC 2.7.13.3]
  ntrC (DK53_1108): nitrogen regulation protein NR [K07712]
  DK53_2460: glutamine synthetase, catalytic domain protein [K01915; EC 6.3.1.2]
  DK53_2491: glutamine synthetase, catalytic domain protein [K01915; EC 6.3.1.2]
  glnA (DK53_992): glutamine synthetase, type I [K01915; EC 6.3.1.2]
  DK53_1107: sensory box protein [K13598; EC 2.7.13.3]
  DK53_1106: bacterial regulatory , Fis family protein [K13599]
  DK53_2752: acetyl-CoA C-acetyltransferase family protein [K00626; EC 2.3.1.9]
  phbA (DK53_1709): acetyl-CoA acetyltransferase [K00626; EC 2.3.1.9]
  DK53_2433: acetyl-CoA C-acetyltransferase family protein [K00626; EC 2.3.1.9]
  rpoN (DK53_170): RNA polymerase sigma-54 factor [K03092]
  DK53_631: sensory box protein [K07716; EC 2.7.13.3]
  pleD (DK53_2603): response regulator [K02488; EC 2.7.7.65]
  DK53_593: his Kinase A domain protein [K11357; EC 2.7.13.3]
  divK (DK53_2602): response regulator [K11443]
  DK53_1026: sensory box protein [K13587; EC 2.7.13.3]
  DK53_1548: hypothetical protein [K13588]
  ctrA (DK53_1549): response regulator [K13584]
  DK53_3087: response regulator [K13589]
  glsA (DK53_2818): glutaminase A [K01425; EC 3.5.1.2]
  regB (DK53_146): sensor histidine kinase regB [K15011; EC 2.7.13.3]
  regA (DK53_149): photosynthetic apparatus regulatory protein regA [K15012]
  petA (DK53_1500): ubiquinol-cytochrome c reductase, iron-sulfur subunit [K00411; EC 7.1.1.8]
  DK53_1499: hypothetical protein [K00412]
  DK53_1498: cytochrome C1 family protein [K00413]
  cycA (DK53_2968): D-serine/D-alanine/glycine transporter [K08738]
  DK53_56: cytochrome c family protein [K08738]
  ccoN (DK53_398): cytochrome c oxidase, cbb3-type, subunit I [K00404; EC 7.1.1.9]
  ccoO (DK53_397): cytochrome c oxidase, cbb3-type, subunit II [K00405]
  DK53_396: cbb3-type cytochrome oxidase component FixQ family protein [K00407]
  ccoP (DK53_395): cytochrome c oxidase, cbb3-type, subunit III [K00406]
  DK53_2696: bacterial Cytochrome Ubiquinol Oxidase family protein [K00425; EC 7.1.1.7]
  cydB (DK53_2695): cytochrome d ubiquinol oxidase, subunit II [K00426; EC 7.1.1.7]
  DK53_2694: cyd operon protein YbgT [K00424; EC 7.1.1.7]
  bepC (DK53_933): outer membrane efflux protein BepC [K12340]
  DK53_2763: polysaccharide biosynthesis/export family protein [K01991]
  DK53_784: polysaccharide biosynthesis/export family protein [K01991]
  DK53_98: low molecular weight phosphotyrosine phosphatase family protein [K25307; EC 3.1.3.48]
